Glycine, serine and threonine metabolism in an organism or community that the file does not name
Subsystem of SRR9206303.asm1 (Gibbons-Lab/2021_microbiome_course_data), a genome-scale metabolic model of an organism or community that the file does not name. It holds 7 reactions and 9 genes.
The model file names no subsystems; reactions are grouped by the subsystem or pathway that their identifiers have in BiGG, VMH, KEGG or MetaCyc, so a group may be only a fragment of its pathway.

reaction | equation | compartment | EC | gene rule | PMID
CHOLD3 | Choline + NADP+ => Betaine aldehyde + H+ + NADPH | cytosol | - | k141_10_62 or k141_35_87 | -
Betaine-aldehyde dehydrogenase | Betaine aldehyde + H2O + NAD+ => Glycine betaine + 2 H+ + NADH | cytosol | 1.2.1.8 | - | -
Glycine-cleavage complex | Glycine + H+ + Lipoylprotein S2X => S Aminomethyldihydrolipoylprotein CH6NS2X + CO2 | cytosol | 1.4.4.2 | k141_78_89 or (k141_78_28 and k141_78_89) or (k141_78_89 and k141_79_71) or (k141_42_120 and k141_78_28 and k141_78_89) | -
2-Oxobutanoate dehydrogenase, cytosolic | 2-Oxobutanoate + CoA + NAD+ => CO2 + NADH + Propanoyl-CoA | cytosol | - | k141_25_1 or k141_42_120 | -
SERDA | L-Serine => 2-aminoprop-2-enoate + H2O + H+ | cytosol | - | k141_79_22 | -
APDH | 2-aminoprop-2-enoate + H2O + H+ => Ammonium + Pyruvate | cytosol | - | - | -
Serine racemase | L-Serine <=> D-Serine | cytosol | 5.1.1.10, 5.1.1.18 | k141_0_40 | -

Genes: k141_10_62, k141_35_87, k141_78_89, k141_78_28, k141_79_71, k141_42_120, k141_25_1, k141_79_22, k141_0_40